Pentose phosphate pathway in Porphyromonas gingivalis A7436
Subsystem of AGORA2 Porphyromonas gingivalis A7436, a genome-scale metabolic model of Porphyromonas gingivalis A7436, version 2.01. It holds 8 reactions and 7 genes.
Reactions are grouped by the subsystem they have in other AGORA2 strains.

- 2-deoxy-D-ribose 5-phosphate(2-) ⇌ Acetaldehyde + Glyceraldehyde 3-phosphate in the cytoplasm. 2-Deoxy-D-ribose-5-phosphate acetaldehyde-lyase (EC 4.1.2.4), encoded by Porphyromonas_gingivalis_A7436__.RAST.CDS.2033.
- Glyceraldehyde 3-phosphate + Sedoheptulose 7-phosphate ⇌ D-Erythrose 4-phosphate + D-Fructose 6-phosphate in the cytoplasm. Transaldolase (EC 2.2.1.2), encoded by Porphyromonas_gingivalis_A7436__.RAST.CDS.229.
- Sedoheptulose 1,7-bisphosphate ⇌ Dihydroxyacetone phosphate + D-Erythrose 4-phosphate in the cytoplasm. Sedoheptulose 1,7-bisphosphate D-glyceraldehyde-3-phosphate-lyase (EC 4.1.2.13), encoded by Porphyromonas_gingivalis_A7436__.RAST.CDS.1785.
- D-Erythrose 4-phosphate + D-xylulose 5-phosphate(2-) ⇌ D-Fructose 6-phosphate + Glyceraldehyde 3-phosphate in the cytoplasm. Transketolase (EC 2.2.1.1), encoded by Porphyromonas_gingivalis_A7436__.RAST.CDS.1779.
- alpha-D-Ribose 5-phosphate + D-xylulose 5-phosphate(2-) ⇌ Glyceraldehyde 3-phosphate + Sedoheptulose 7-phosphate in the cytoplasm. Transketolase (EC 2.2.1.1), encoded by Porphyromonas_gingivalis_A7436__.RAST.CDS.1779.
- ATP + alpha-D-Ribose 5-phosphate ⇌ AMP + H+ + 5-Phospho-alpha-D-ribose 1-diphosphate in the cytoplasm. Phosphoribosylpyrophosphate Synthetase (EC 2.7.6.1), encoded by Porphyromonas_gingivalis_A7436__.RAST.CDS.2141.
- alpha-D-Ribose 5-phosphate ⇌ D-ribulose 5-phosphate(2-) in the cytoplasm. Ribose-5-Phosphate Isomerase (EC 5.3.1.6), encoded by Porphyromonas_gingivalis_A7436__.RAST.CDS.1778.
- D-ribulose 5-phosphate(2-) ⇌ D-xylulose 5-phosphate(2-) in the cytoplasm. Ribulose 5-Phosphate 3-Epimerase (EC 5.1.3.1), encoded by Porphyromonas_gingivalis_A7436__.RAST.CDS.425.

Genes: Porphyromonas_gingivalis_A7436__.RAST.CDS.2033, Porphyromonas_gingivalis_A7436__.RAST.CDS.1785, Porphyromonas_gingivalis_A7436__.RAST.CDS.2141, Porphyromonas_gingivalis_A7436__.RAST.CDS.425, Porphyromonas_gingivalis_A7436__.RAST.CDS.1778, Porphyromonas_gingivalis_A7436__.RAST.CDS.229, Porphyromonas_gingivalis_A7436__.RAST.CDS.1779